Pantoea.dispersa_23_model (LanCong07/maize): Alternate Carbon Metabolism
Organism: Pantoea dispersa
11 reactions and 1 gene.
The model file names no subsystems; reactions are grouped by the subsystem or pathway that their identifiers have in BiGG, VMH, KEGG or MetaCyc, so a group may be only a fragment of its pathway.

1. A-galactosidase (melibiose), EC 3.2.1.22
   H2O + Melibiose => D-Galactose + D-Glucose  (cytosol)
   Genes: bin1_fa_14

2. Mannitol-1-phosphate 5-dehydrogenase, EC 1.1.1.17
   D-Mannitol 1-phosphate + NAD+ <=> D-Fructose 6-phosphate + H+ + NADH  (cytosol)

3. Phosphopentomutase, EC 5.4.2.2, 5.4.2.7
   Alpha-D-Ribose 1-phosphate <=> Alpha-D-Ribose 5-phosphate  (cytosol)

4. Ribose 1-phosphokinase
   ATP + Alpha-D-Ribose 1-phosphate => ADP + H+ + D-Ribose 1,5-bisphosphate  (cytosol)

5. Ribose-1,5-bisphosphokinase, EC 2.7.4.23
   ATP + D-Ribose 1,5-bisphosphate => ADP + 5-Phospho-alpha-D-ribose 1-diphosphate  (cytosol)

6. Amylomaltase (maltohexaose), EC 2.4.1.25
   Maltose + Maltohexaose => D-Glucose + Maltoheptaose  (cytosol)

7. Maltodextrin glucosidase (maltoheptaose), EC 3.2.1.20
   H2O + Maltoheptaose => D-Glucose + Maltohexaose  (cytosol)
   Genes: bin1_fa_14

8. Maltodextrin glucosidase (maltohexaose), EC 3.2.1.20
   H2O + Maltohexaose => D-Glucose + Maltopentaose  (cytosol)
   Genes: bin1_fa_14

9. Maltodextrin glucosidase (maltopentaose), EC 3.2.1.20, 3.2.1.74
   H2O + Maltopentaose => D-Glucose + Maltotetraose  (cytosol)
   Genes: bin1_fa_14

10. Maltodextrin glucosidase (maltotetraose)
   H2O + Maltotetraose => D-Glucose + Maltotriose  (cytosol)
   Genes: bin1_fa_14

11. Maltodextrin glucosidase (maltotriose), EC 3.2.1.20
   H2O + Maltotriose => D-Glucose + Maltose  (cytosol)
   Genes: bin1_fa_14